A KEGG organism pathway
Organism: Peribacillus frigoritolerans (Prokaryotes > Bacteria > Bacilli > Peribacillus)
The steps and any description are KEGG's general ones. This genome's genes are matched to them by orthology.

## Reaction sequence 1
1. ADP => dADP. dADP + Thioredoxin disulfide + H2O <=> Thioredoxin + ADP (R02017, EC 1.17.4.1). Catalysed by ribonucleoside-diphosphate reductase alpha chain: L8956_05575, L8956_16930; ribonucleoside-diphosphate reductase beta chain: L8956_05570, L8956_13330.
2. dADP <=> dATP. ATP + dADP <=> ADP + dATP (R01137, EC 2.7.4.6). Catalysed by nucleoside-diphosphate kinase: ndk (L8956_16110).
3. New starting compound: GDP => dGDP. dGDP + Thioredoxin disulfide + H2O <=> GDP + Thioredoxin (R02019, EC 1.17.4.1). Catalysed by ribonucleoside-diphosphate reductase alpha chain: L8956_05575, L8956_16930; ribonucleoside-diphosphate reductase beta chain: L8956_05570, L8956_13330.
4. dGDP <=> dGTP. ATP + dGDP <=> ADP + dGTP (R01857, EC 2.7.4.6). Catalysed by nucleoside-diphosphate kinase: ndk.
5. New starting compound: CDP => dCDP. dCDP + Thioredoxin disulfide + H2O <=> Thioredoxin + CDP (R02024, EC 1.17.4.1). Catalysed by ribonucleoside-diphosphate reductase alpha chain: L8956_05575, L8956_16930; ribonucleoside-diphosphate reductase beta chain: L8956_05570, L8956_13330.
6. dCDP <=> dCTP. ATP + dCDP <=> ADP + dCTP (R02326, EC 2.7.4.6). Catalysed by nucleoside-diphosphate kinase: ndk.
7. New starting compound: UDP <=> dUDP. dUDP + Thioredoxin disulfide + H2O <=> Thioredoxin + UDP (R02018, EC 1.17.4.1). Catalysed by ribonucleoside-diphosphate reductase alpha chain: L8956_05575, L8956_16930; ribonucleoside-diphosphate reductase beta chain: L8956_05570, L8956_13330.
8. dUDP <=> dUTP. ATP + dUDP <=> ADP + dUTP (R02331, EC 2.7.4.6). Catalysed by nucleoside-diphosphate kinase: ndk.

## Reaction sequence 2
1. IMP => Xanthosine 5'-phosphate. IMP + NAD+ + H2O <=> Xanthosine 5'-phosphate + NADH + H+ (R01130, EC 1.1.1.205). Catalysed by IMP dehydrogenase: guaB (L8956_00070).
2. Xanthosine 5'-phosphate => GMP. ATP + Xanthosine 5'-phosphate + Ammonia <=> AMP + Diphosphate + GMP (R01230, EC 6.3.5.2). Catalysed by GMP synthase (glutamine-hydrolysing): guaA (L8956_02150). Alternatively: ATP + Xanthosine 5'-phosphate + L-Glutamine + H2O <=> AMP + Diphosphate + GMP + L-Glutamate (R01231, EC 6.3.5.2). Catalysed by GMP synthase (glutamine-hydrolysing): guaA.
3. GMP <=> GDP. ATP + GMP <=> ADP + GDP (R00332, EC 2.7.4.8). Catalysed by guanylate kinase: gmk (L8956_08120).
4. GDP <=> GTP. ATP + GDP <=> ADP + GTP (R00330, EC 2.7.4.6). Catalysed by nucleoside-diphosphate kinase: ndk.

## Reaction sequence 3
1. UMP <=> UDP. ATP + UMP <=> ADP + UDP (R00158, EC 2.7.4.22). Catalysed by uridylate kinase: pyrH (L8956_08415).
2. UDP <=> UTP. ATP + UDP <=> ADP + UTP (R00156, EC 2.7.4.6). Catalysed by nucleoside-diphosphate kinase: ndk.
3. UTP => CTP. ATP + UTP + Ammonia <=> ADP + Orthophosphate + CTP (R00571, EC 6.3.4.2). Catalysed by CTP synthase: L8956_25760. Alternatively: ATP + UTP + L-Glutamine + H2O <=> ADP + Orthophosphate + CTP + L-Glutamate (R00573, EC 6.3.4.2). Catalysed by CTP synthase: L8956_25760.
4. CTP <=> CDP. ATP + CDP <=> ADP + CTP (R00570, EC 2.7.4.6). Catalysed by nucleoside-diphosphate kinase: ndk.

## Reaction sequence 4
1. IMP => N6-(1,2-Dicarboxyethyl)-AMP. GTP + IMP + L-Aspartate <=> GDP + Orthophosphate + N6-(1,2-Dicarboxyethyl)-AMP (R01135, EC 6.3.4.4). Catalysed by adenylosuccinate synthase: L8956_26430.
2. N6-(1,2-Dicarboxyethyl)-AMP => AMP. N6-(1,2-Dicarboxyethyl)-AMP <=> Fumarate + AMP (R01083, EC 4.3.2.2). Catalysed by adenylosuccinate lyase: purB (L8956_02260).
3. AMP <=> ADP. ATP + AMP <=> 2 ADP (R00127, EC 2.7.4.3). Catalysed by adenylate kinase: L8956_00805.
4. ADP <=> ATP. ATP + NDP <=> ADP + Nucleoside triphosphate (R00331, EC 2.7.4.6). Catalysed by nucleoside-diphosphate kinase: ndk.

## Reaction sequence 5 (genes listed for only part of it)
1. UDP <=> dUDP. Reaction R02018 (L8956_05575, L8956_16930, L8956_05570, L8956_13330), as in step 7 of reaction sequence 1.
2. dUDP <=> dUTP. Reaction R02331 (ndk), as in step 8 of reaction sequence 1.
3. dUTP => dUMP. Reaction R02100. No gene is listed for this step.
4. dUMP => dTMP. dUMP + 5,10-Methylenetetrahydrofolate <=> Dihydrofolate + dTMP (R02101, EC 2.1.1.45). Catalysed by thymidylate synthase: L8956_14920.
5. dTMP => dTDP. ATP + dTMP <=> ADP + dTDP (R02094, EC 2.7.4.9). Catalysed by dTMP kinase: tmk (L8956_00175).
6. dTDP <=> dTTP. ATP + dTDP <=> ADP + dTTP (R02093, EC 2.7.4.6). Catalysed by nucleoside-diphosphate kinase: ndk.

## Reaction sequence 6 (genes listed for only part of it)
1. AMP => IMP. Reaction R00181. No gene is listed for this step.
2. IMP => Inosine. IMP + H2O <=> Inosine + Orthophosphate (R01126, EC 3.1.3.5). Catalysed by 5'-nucleotidase: L8956_22800; 2',3'-cyclic-nucleotide 2'-phosphodiesterase / 3'-nucleotidase / 5'-nucleotidase: L8956_24105.
3. From the substrate of step 1: AMP => Adenosine. AMP + H2O <=> Adenosine + Orthophosphate (R00183, EC 3.1.3.5). Catalysed by 5'-nucleotidase: L8956_22800; 2',3'-cyclic-nucleotide 2'-phosphodiesterase / 3'-nucleotidase / 5'-nucleotidase: L8956_24105.
4. Adenosine => Inosine. Adenosine + H2O <=> Inosine + Ammonia (R01560, EC 3.5.4.4). Catalysed by purine-nucleoside/S-methyl-5'-thioadenosine phosphorylase / adenosine deaminase: pgeF (L8956_08005).
5. Inosine <=> Hypoxanthine. Inosine + Orthophosphate <=> Hypoxanthine + alpha-D-Ribose 1-phosphate (R01863, EC 2.4.2.1). Catalysed by purine-nucleoside phosphorylase: L8956_16485; purine-nucleoside phosphorylase: deoD (L8956_14745); purine-nucleoside/S-methyl-5'-thioadenosine phosphorylase / adenosine deaminase: pgeF.
6. Hypoxanthine => Xanthine. Reaction R01768 or R01769. No gene is listed for this step.
7. Xanthine => Urate. Reaction R02103 or R02107. No gene is listed for this step.

## Reaction sequence 7 (genes listed for only part of it)
1. GMP => Guanosine. GMP + H2O <=> Guanosine + Orthophosphate (R01227, EC 3.1.3.5). Catalysed by 5'-nucleotidase: L8956_22800; 2',3'-cyclic-nucleotide 2'-phosphodiesterase / 3'-nucleotidase / 5'-nucleotidase: L8956_24105.
2. Guanosine <=> Guanine. Guanosine + Orthophosphate <=> Guanine + alpha-D-Ribose 1-phosphate (R02147, EC 2.4.2.1). Catalysed by purine-nucleoside phosphorylase: L8956_16485; purine-nucleoside phosphorylase: deoD; purine-nucleoside/S-methyl-5'-thioadenosine phosphorylase / adenosine deaminase: pgeF.
3. Guanine => Xanthine. Guanine + H2O <=> Xanthine + Ammonia (R01676, EC 3.5.4.3). Catalysed by guanine deaminase: L8956_13415.
4. Xanthine => Urate. Reaction R02103 or R02107. No gene is listed for this step.

## Further reactions
  Adenine <=> AMP. AMP + Diphosphate <=> Adenine + 5-Phospho-alpha-D-ribose 1-diphosphate (R00190, EC 2.4.2.7). Catalysed by adenine phosphoribosyltransferase: L8956_18020.
  Adenine => Hypoxanthine. Adenine + H2O <=> Hypoxanthine + Ammonia (R01244, EC 3.5.4.2). Catalysed by adenine deaminase: L8956_02315, ade (L8956_13420), L8956_21310.
  Hypoxanthine => IMP. IMP + Diphosphate <=> Hypoxanthine + 5-Phospho-alpha-D-ribose 1-diphosphate (R01132, EC 2.4.2.8). Catalysed by hypoxanthine phosphoribosyltransferase: hpt (L8956_00405).
  GMP => IMP. IMP + Ammonia + NADP+ <=> GMP + NADPH + H+ (R01134, EC 1.7.1.7). Catalysed by GMP reductase: guaC (L8956_19320).
  Deoxyguanosine => dGMP. ATP + Deoxyguanosine <=> ADP + dGMP (R01967, EC 2.7.1.113). Catalysed by deoxyguanosine kinase: L8956_00095.
  dGMP => Deoxyguanosine. dGMP + H2O <=> Deoxyguanosine + Orthophosphate (R01968, EC 3.1.3.5). Catalysed by 5'-nucleotidase: L8956_22800; 2',3'-cyclic-nucleotide 2'-phosphodiesterase / 3'-nucleotidase / 5'-nucleotidase: L8956_24105.
  Deoxyguanosine <=> Guanine. Deoxyguanosine + Orthophosphate <=> Guanine + 2-Deoxy-D-ribose 1-phosphate (R01969, EC 2.4.2.1). Catalysed by purine-nucleoside phosphorylase: L8956_16485; purine-nucleoside phosphorylase: deoD.
  Guanine => GMP. GMP + Diphosphate <=> Guanine + 5-Phospho-alpha-D-ribose 1-diphosphate (R01229, EC 2.4.2.22, 2.4.2.8). Catalysed by hypoxanthine phosphoribosyltransferase: hpt; xanthine phosphoribosyltransferase: L8956_15780.
  dGMP <=> dGDP. ATP + dGMP <=> ADP + dGDP (R02090, EC 2.7.4.8). Catalysed by guanylate kinase: gmk.
  Uracil => UMP. UMP + Diphosphate <=> Uracil + 5-Phospho-alpha-D-ribose 1-diphosphate (R00966, EC 2.4.2.9). Catalysed by uracil phosphoribosyltransferase: upp (L8956_25655); pyrimidine operon attenuation protein / uracil phosphoribosyltransferase: pyrR (L8956_08050).
  UMP => Uridine. UMP + H2O <=> Uridine + Orthophosphate (R00963, EC 3.1.3.5). Catalysed by 5'-nucleotidase: L8956_22800; 2',3'-cyclic-nucleotide 2'-phosphodiesterase / 3'-nucleotidase / 5'-nucleotidase: L8956_24105.
  Uridine => UMP. ATP + Uridine <=> ADP + UMP (R00964, EC 2.7.1.48). Catalysed by uridine kinase: udk (L8956_17595).
  Uridine => UMP. GTP + Uridine <=> GDP + UMP (R00968, EC 2.7.1.48). Catalysed by uridine kinase: udk.
  Uridine <=> Uracil. Uridine + Orthophosphate <=> Uracil + alpha-D-Ribose 1-phosphate (R01876, EC 2.4.2.2). Catalysed by pyrimidine-nucleoside phosphorylase: L8956_16480.
  CMP => Cytidine. CMP + H2O <=> Cytidine + Orthophosphate (R00511, EC 3.1.3.5). Catalysed by 5'-nucleotidase: L8956_22800; 2',3'-cyclic-nucleotide 2'-phosphodiesterase / 3'-nucleotidase / 5'-nucleotidase: L8956_24105.
  Cytidine => CMP. ATP + Cytidine <=> ADP + CMP (R00513, EC 2.7.1.48). Catalysed by uridine kinase: udk.
  CMP <=> CDP. ATP + CMP <=> ADP + CDP (R00512, EC 2.7.4.25). Catalysed by CMP/dCMP kinase: cmk (L8956_16210).
  Cytidine => CMP. GTP + Cytidine <=> GDP + CMP (R00517, EC 2.7.1.48). Catalysed by uridine kinase: udk.
  Cytidine => Uridine. Cytidine + H2O <=> Uridine + Ammonia (R01878, EC 3.5.4.5). Catalysed by cytidine deaminase: L8956_17305, L8956_23385.
  Cytidine <=> Cytosine. Cytidine + Orthophosphate <=> Cytosine + alpha-D-Ribose 1-phosphate (R02296, EC 2.4.2.2). Catalysed by pyrimidine-nucleoside phosphorylase: L8956_16480.
  dCMP => dUMP. dCMP + H2O <=> dUMP + Ammonia (R01663, EC 3.5.4.12). Catalysed by dCMP deaminase: L8956_17455.
  dUMP => dUDP. ATP + dUMP <=> ADP + dUDP (R02098, EC 2.7.4.9). Catalysed by dTMP kinase: tmk.
  dUMP => Deoxyuridine. dUMP + H2O <=> Deoxyuridine + Orthophosphate (R02102, EC 3.1.3.5). Catalysed by 5'-nucleotidase: L8956_22800; 2',3'-cyclic-nucleotide 2'-phosphodiesterase / 3'-nucleotidase / 5'-nucleotidase: L8956_24105.
  Deoxyuridine => dUMP. ATP + Deoxyuridine <=> ADP + dUMP (R02099, EC 2.7.1.21). Catalysed by thymidine kinase: L8956_25715.
  dCMP => Deoxycytidine. dCMP + H2O <=> Deoxycytidine + Orthophosphate (R01664, EC 3.1.3.5). Catalysed by 5'-nucleotidase: L8956_22800; 2',3'-cyclic-nucleotide 2'-phosphodiesterase / 3'-nucleotidase / 5'-nucleotidase: L8956_24105.
  Deoxycytidine => dCMP. ATP + Deoxycytidine <=> ADP + dCMP (R01666, EC 2.7.1.74). Catalysed by deoxyadenosine/deoxycytidine kinase: L8956_00090.
  dCMP <=> dCDP. ATP + dCMP <=> ADP + dCDP (R01665, EC 2.7.4.25). Catalysed by CMP/dCMP kinase: cmk.
  Deoxycytidine => Deoxyuridine. Deoxycytidine + H2O <=> Deoxyuridine + Ammonia (R02485, EC 3.5.4.5). Catalysed by cytidine deaminase: L8956_17305, L8956_23385.
  dTMP => Thymidine. dTMP + H2O <=> Thymidine + Orthophosphate (R01569, EC 3.1.3.5). Catalysed by 5'-nucleotidase: L8956_22800; 2',3'-cyclic-nucleotide 2'-phosphodiesterase / 3'-nucleotidase / 5'-nucleotidase: L8956_24105.
  Thymidine => dTMP. ATP + Thymidine <=> ADP + dTMP (R01567, EC 2.7.1.21). Catalysed by thymidine kinase: L8956_25715.
  Thymidine <=> Thymine. Thymidine + Orthophosphate <=> Thymine + 2-Deoxy-D-ribose 1-phosphate (R01570, EC 2.4.2.2). Catalysed by pyrimidine-nucleoside phosphorylase: L8956_16480.
  dTTP => dTMP. dTTP + H2O <=> dTMP + Diphosphate (R11323, EC 3.6.1.-). Catalysed by nucleoside triphosphate pyrophosphatase: L8956_18225.
  Adenosine <=> Adenine. Adenosine + Orthophosphate <=> Adenine + alpha-D-Ribose 1-phosphate (R01561, EC 2.4.2.1). Catalysed by purine-nucleoside phosphorylase: L8956_16485; purine-nucleoside phosphorylase: deoD; purine-nucleoside/S-methyl-5'-thioadenosine phosphorylase / adenosine deaminase: pgeF.
  Xanthine => Xanthosine 5'-phosphate. Xanthosine 5'-phosphate + Diphosphate <=> Xanthine + 5-Phospho-alpha-D-ribose 1-diphosphate (R02142, EC 2.4.2.22, 2.4.2.8). Catalysed by hypoxanthine phosphoribosyltransferase: hpt; xanthine phosphoribosyltransferase: L8956_15780.
  Xanthosine 5'-phosphate => Xanthosine. Xanthosine 5'-phosphate + H2O <=> Xanthosine + Orthophosphate (R02719, EC 3.1.3.5). Catalysed by 5'-nucleotidase: L8956_22800; 2',3'-cyclic-nucleotide 2'-phosphodiesterase / 3'-nucleotidase / 5'-nucleotidase: L8956_24105.
  Xanthosine <=> Xanthine. Xanthosine + Orthophosphate <=> Xanthine + alpha-D-Ribose 1-phosphate (R02297, EC 2.4.2.1). Catalysed by purine-nucleoside phosphorylase: L8956_16485; purine-nucleoside phosphorylase: deoD.
  UTP => UMP. UTP + H2O <=> UMP + Diphosphate (R00662, EC 3.6.1.-). Catalysed by nucleoside triphosphate pyrophosphatase: L8956_18225.
  CTP => CMP. CTP + H2O <=> CMP + Diphosphate (R00515, EC 3.6.1.-). Catalysed by nucleoside triphosphate pyrophosphatase: L8956_18225.
  XTP => Xanthosine 5'-phosphate. XTP + H2O <=> Xanthosine 5'-phosphate + Diphosphate (R02720, EC 3.6.1.66). Catalysed by XTP/dITP diphosphohydrolase: L8956_18430.
  dIDP <=> dITP. ATP + dIDP <=> ADP + dITP (R03530, EC 2.7.4.6). Catalysed by nucleoside-diphosphate kinase: ndk.
  dITP => 2'-Deoxyinosine 5'-phosphate. dITP + H2O <=> 2'-Deoxyinosine 5'-phosphate + Diphosphate (R03531, EC 3.6.1.66). Catalysed by XTP/dITP diphosphohydrolase: L8956_18430.
  2'-Deoxyinosine 5'-phosphate => Deoxyinosine. 2'-Deoxyinosine 5'-phosphate + H2O <=> Deoxyinosine + Orthophosphate (R12958, EC 3.1.3.5). Catalysed by 5'-nucleotidase: L8956_22800; 2',3'-cyclic-nucleotide 2'-phosphodiesterase / 3'-nucleotidase / 5'-nucleotidase: L8956_24105.
  Deoxyinosine <=> Hypoxanthine. Deoxyinosine + Orthophosphate <=> Hypoxanthine + 2-Deoxy-D-ribose 1-phosphate (R02748, EC 2.4.2.1). Catalysed by purine-nucleoside phosphorylase: L8956_16485; purine-nucleoside phosphorylase: deoD.
  XTP => XDP. XTP + H2O <=> XDP + Orthophosphate (R12589, EC 3.6.1.73). Catalysed by inosine/xanthosine triphosphatase: L8956_19160.
  ITP => IDP. ITP + H2O <=> IDP + Orthophosphate (R00719, EC 3.6.1.73). Catalysed by inosine/xanthosine triphosphatase: L8956_19160.
  IDP <=> ITP. ATP + IDP <=> ADP + ITP (R00722, EC 2.7.4.6). Catalysed by nucleoside-diphosphate kinase: ndk.
  dAMP <=> dADP. ATP + dAMP <=> ADP + dADP (R01547, EC 2.7.4.3). Catalysed by adenylate kinase: L8956_00805.
  dAMP => Deoxyadenosine. dAMP + H2O <=> Deoxyadenosine + Orthophosphate (R02088, EC 3.1.3.5). Catalysed by 5'-nucleotidase: L8956_22800; 2',3'-cyclic-nucleotide 2'-phosphodiesterase / 3'-nucleotidase / 5'-nucleotidase: L8956_24105.
  Deoxyadenosine => dAMP. ATP + Deoxyadenosine <=> ADP + dAMP (R02089, EC 2.7.1.76). Catalysed by deoxyadenosine/deoxycytidine kinase: L8956_00090.
  Deoxyadenosine <=> Adenine. Deoxyadenosine + Orthophosphate <=> Adenine + 2-Deoxy-D-ribose 1-phosphate (R02557, EC 2.4.2.1). Catalysed by purine-nucleoside phosphorylase: L8956_16485; purine-nucleoside phosphorylase: deoD.

This pathway is Nucleotide metabolism - Peribacillus frigoritolerans.
KEGG pathway pfri01232
Class: Pathway map

## Modules complete in this genome
  Adenine ribonucleotide biosynthesis, IMP => ADP,ATP (M00049)
  Guanine ribonucleotide biosynthesis, IMP => GDP,GTP (M00050)
  Pyrimidine ribonucleotide biosynthesis, UMP => UDP/UTP,CDP/CTP (M00052)
  Deoxyribonucleotide biosynthesis, ADP/GDP/CDP/UDP => dATP/dGTP/dCTP/dUTP (M00053)
